Path2Models BMID000000142783: Lysine biosynthesis
Organism: Listeria monocytogenes SLCC2755
17 reactions and 18 genes.
The model assigns no subsystems; reactions are grouped by the KEGG pathway of their KEGG reaction, so a group may be only a fragment of its pathway. Arrows are two-way because the pipeline did not curate directions.

1. ATP:L-aspartate 4-phosphotransferase (MNXR861_i), EC 2.7.2.4
   ATP + L-aspartate(1-) ⇌ 4-phosphonato-L-aspartic acid(2-) + ADP  (intracellular)
   Genes: LMOSLCC2755_1227 or LMOSLCC2755_1441 or LMOSLCC2755_2379
   KEGG R00480

2. L-Aspartate-4-semialdehyde:NADP+ oxidoreductase (phosphorylating) (MNXR832_i), EC 1.2.1.11
   H(+) + 4-phosphonato-L-aspartic acid(2-) + NADPH ⇌ L-aspartate 4-semialdehyde + NADP(+) + phosphate  (intracellular)
   Genes: LMOSLCC2755_1442
   KEGG R02291

3. L-Homoserine:NAD+ oxidoreductase (MNXR3044_i), EC 1.1.1.3
   H(+) + NADH(2-) + L-aspartate 4-semialdehyde ⇌ L-homoserine zwitterion + NAD(+)  (intracellular)
   Genes: LMOSLCC2755_2553
   KEGG R01773

4. L-homoserine:NADP+ oxidoreductase (MNXR3045_i), EC 1.1.1.3
   H(+) + L-aspartate 4-semialdehyde + NADPH ⇌ L-homoserine zwitterion + NADP(+)  (intracellular)
   Genes: LMOSLCC2755_2553
   KEGG R01775

5. 2,3,4,5-Tetrahydrodipicolinate:NADP+ oxidoreductase (MNXR1556_i), EC 1.3.1.26
   H(+) + NADPH + (S)-2,3-dihydrodipicolinate ⇌ (S)-2,3,4,5-tetrahydrodipicolinate(2-) + NADP(+)  (intracellular)
   Genes: LMOSLCC2755_1967
   KEGG R04199

6. LysW-gamma-L-alpha-aminoadipate 6-semialdehyde:NADP+ 6-oxidoreductase (phosphorylating) (MNXR19007_i), EC 1.2.1.-
   H(+) + LysW-gamma-L-alpha-aminoadipyl 6-phosphate + NADPH ⇌ 2 H(+) + LysW-gamma-L-alpha-aminoadipate 6-semialdehyde + NADP(+) + phosphate  (intracellular)
   Genes: LMOSLCC2755_0016
   KEGG R09777

7. 2,3,4,5-Tetrahydrodipicolinate:NAD+ oxidoreductase (MNXR15595_i), EC 1.3.1.26
   H(+) + NADH(2-) + (S)-2,3-dihydrodipicolinate ⇌ (S)-2,3,4,5-tetrahydrodipicolinate(2-) + NAD(+)  (intracellular)
   Genes: LMOSLCC2755_1967
   KEGG R04198

8. Acetyl-CoA:L-2,3,4,5-tetrahydrodipicolinate N2-acetyltransferase (MNXR7835_i), EC 2.3.1.89
   H2O + acetyl-CoA(4-) + (S)-2,3,4,5-tetrahydrodipicolinate(2-) ⇌ CoA + (S)-2-acetamido-6-oxopimelate(2-)  (intracellular)
   Genes: LMOSLCC2755_1013
   KEGG R04364

9. R04467 (MNXR36038_i), EC 2.6.1.-
   (S)-2-acetamido-6-oxopimelate(2-) + L-glutamate ⇌ N-acetyl-LL-2,6-diaminopimelate(1-) + 2-oxoglutarate  (intracellular)
   Genes: LMOSLCC2755_1008
   KEGG R04467

10. N6-Acetyl-LL-2,6-diaminoheptanedioate amidohydrolase (MNXR6536_i), EC 3.5.1.47
   acetate + (2S,6S)-2,6-diaminopimelic acid dizwitterion ⇌ N-acetyl-LL-2,6-diaminopimelate(1-) + H2O  (intracellular)
   Genes: LMOSLCC2755_1014
   KEGG R02733

11. L-aspartate-4-semialdehyde hydro-lyase [adding pyruvate and cyclizing; (2S,4S)-4-hydroxy-2,3,4,5-tetrahydrodipicolinate-forming] (MNXR61396_i), EC 4.3.3.-, 4.3.3.7
   pyruvate + L-aspartate 4-semialdehyde ⇌ H(+) + H2O + (4S)-4-hydroxy-2,3,4,5-tetrahydro-(2S)-dipicolinate  (intracellular)
   Genes: LMOSLCC2755_1440
   KEGG R10147

12. UDP-N-acetylmuramoyl-L-alanyl-D-glutamyl-meso-2,6-diaminoheptanedioate:D-alanyl-D-alanine ligase(ADP-forming) (MNXR5251_i), EC 6.3.2.10, 6.3.2.15
   H(+) + UDP-N-acetylmuramoyl-L-alanyl-D-glutamyl-6-carboxy-L-lysyl-D-alanyl-D-alanine + ADP + phosphate ⇌ UDP-N-acetylmuramoyl-L-alanyl-D-gamma-glutamyl-meso-2,6-diaminoheptanedioate(4-) + ATP + D-alanyl-D-alanine  (intracellular)
   Genes: LMOSLCC2755_0854
   KEGG R04617

13. UDP-N-acetylmuramoyl-L-alanyl-D-glutamate:(L)-meso-2,6-diaminoheptanedioate gamma-ligase (ADP-forming) (MNXR5186_i), EC 6.3.2.13
   H(+) + UDP-N-acetylmuramoyl-L-alanyl-D-gamma-glutamyl-meso-2,6-diaminoheptanedioate(4-) + ADP + phosphate ⇌ ATP + meso-2,6-diaminopimelic acid dizwitterion + UDP-N-acetylmuramoyl-L-alanyl-D-glutamate(4-)  (intracellular)
   Genes: LMOSLCC2755_2100
   KEGG R02788

14. LL-2,6-Diaminoheptanedioate 2-epimerase (MNXR1432_i), EC 5.1.1.7
   (2S,6S)-2,6-diaminopimelic acid dizwitterion ⇌ meso-2,6-diaminopimelic acid dizwitterion  (intracellular)
   Genes: LMOSLCC2755_2071
   KEGG R02735

15. meso-2,6-diaminoheptanedioate carboxy-lyase (L-lysine-forming) (MNXR1430_i), EC 4.1.1.20
   H(+) + meso-2,6-diaminopimelic acid dizwitterion ⇌ CO(2) + L-lysinium(1+)  (intracellular)
   Genes: LMOSLCC2755_2012
   KEGG R00451

16. N-Succinyl-LL-2,6-diaminoheptanedioate amidohydrolase (MNXR4792_i), EC 3.5.1.18
   succinate(2-) + (2S,6S)-2,6-diaminopimelic acid dizwitterion ⇌ N-(3-carboxylatopropionyl)-LL-2,6-diaminopimelate(2-) + H2O  (intracellular)
   Genes: LMOSLCC2755_0269 or LMOSLCC2755_1630
   KEGG R02734

17. 2-Hydroxybutane-1,2,4-tricarboxylate hydro-lyase (MNXR3441_i), EC 4.2.1.114, 4.2.1.36, 4.2.1.79
   H2O + but-1-ene-1,2,4-tricarboxylate ⇌ (2R)-homocitrate  (intracellular)
   Genes: LMOSLCC2755_1651
   KEGG R03444